AGORA2 Bifidobacterium breve MCC 0305: Beta-alanine metabolism
Organism: Bifidobacterium breve MCC 0305
3 reactions and 1 gene.

- 4-Aminobutanal + Water + Nicotinamide adenine dinucleotide => 4-Aminobutanoate + 2 proton + Nicotinamide adenine dinucleotide - reduced in the cytosol. Aminobutyraldehyde Dehydrogenase (EC 1.2.1.-, 1.2.1.19, 1.2.1.3), encoded by BBM0305_RS05425.
- 4-Aminobutanal + Water + Nicotinamide adenine dinucleotide phosphate <=> 4-Aminobutanoate + 2 proton + Nicotinamide adenine dinucleotide phosphate - reduced in the cytosol. 4-Aminobutyraldehyde:nad[c]+ oxidoreductase (EC 1.2.1.3), encoded by BBM0305_RS05425.
- beta-Aminopropion aldehyde + Water + Nicotinamide adenine dinucleotide => beta-alanine + 2 proton + Nicotinamide adenine dinucleotide - reduced in the cytosol. Beta-Aminopropion Aldehyde:NAD+ Oxidoreductase, encoded by BBM0305_RS05425.